superpathway of chorismate metabolism in Nitrosomonas europaea ATCC 19718
Subsystem of Nitrosomonas_europaea_ATCC_19718_SEED_model (chaplenf/microBiome-v3.4), a genome-scale metabolic model of Nitrosomonas europaea ATCC 19718. It holds 3 reactions and 1 gene.
The model file names no subsystems; reactions are grouped by the subsystem or pathway that their identifiers have in BiGG, VMH, KEGG or MetaCyc, so a group may be only a fragment of its pathway.

1. 1,4-dihydroxy-2-naphthoate octaprenyltransferase, EC 2.5.1.74
   H+ + 1-4-Dihydroxy-2-naphthoate + Farnesylfarnesylgeraniol -> CO2 + PPi + 2-Demethylmenaquinol 8  (cytosol)

2. S-adenosylmethione:2-demthylmenaquinole methyltransferase (menaquinone 8), EC 2.1.1.163
   S-Adenosyl-L-methionine + 2-Demethylmenaquinol 8 -> S-Adenosyl-homocysteine + H+ + Menaquinol 8  (cytosol)

3. GTP 7,8-8,9-dihydrolase, EC 3.5.4.16
   H2O + GTP -> Formate + H+ + 7,8-Dihydroneopterin 3'-triphosphate  (cytosol)
   Genes: peg.1119